KBase model GCF_000270285.1: Folate biosynthesis
Organism: Eggerthella sp. YY7918
10 reactions and 3 genes.
The model file names no subsystems; reactions are grouped by the subsystem or pathway that their identifiers have in BiGG, VMH, KEGG or MetaCyc, so a group may be only a fragment of its pathway.

- ABEE + 2-Amino-4-hydroxy-6-hydroxymethyl-7-8-dihydropteridinediphosphate => PPi + H+ + Dihydropteroate in the cytosol. 2-amino-4-hydroxy-6-hydroxymethyl-7,8-dihydropteridine-diphosphate:4-aminobenzoate 2-amino-4-hydroxydihydropteridine-6-methenyltransferase (EC 2.5.1.15), encoded by EGYY_RS01215.
- ABEE + 6-hydroxymethyl dihydropterin <=> H2O + Dihydropteroate in the cytosol. 2-amino-4-hydroxy-6-hydroxymethyl-7,8-dihydropteridine:4-aminobenzoate 2-amino-4-hydroxydihydropteridine-6-methenyltransferase (EC 2.5.1.15), encoded by EGYY_RS01215.
- ATP + L-Glutamate + Dihydropteroate => ADP + Phosphate + H+ + Dihydrofolate in the cytosol. 7,8-dihydropteroate:L-glutamate ligase (ADP-forming) (EC 6.3.2.12, 6.3.2.17), encoded by EGYY_RS11450.
- H2O + GTP => Formamidopyrimidine nucleoside triphosphate in the cytosol. GTP 8,9-hydrolase (EC 3.5.4.16), encoded by EGYY_RS11965.
- H2O + Formamidopyrimidine nucleoside triphosphate <=> Formate + H+ + 2,5-Diaminopyrimidine nucleoside triphosphate in the cytosol. formamidopyrimidine nucleoside triphosphate amidohydrolase (EC 3.5.4.16), encoded by EGYY_RS11965.
- 2,5-Diaminopyrimidine nucleoside triphosphate <=> 2,5-Diamino-6-(5'-triphosphoryl-3',4'-trihydroxy-2'-oxopentyl)- amino-4-oxopyrimidine in the cytosol. 2,5-Diaminopyrimidine nucleoside triphosphate mutase (EC 3.5.4.16), encoded by EGYY_RS11965.
- 2,5-Diamino-6-(5'-triphosphoryl-3',4'-trihydroxy-2'-oxopentyl)- amino-4-oxopyrimidine => H2O + 7,8-Dihydroneopterin 3'-triphosphate in the cytosol. 2-Amino-4-hydroxy-6-(erythro-1,2,3-trihydroxypropyl) dihydropteridine triphosphate hydrolase (EC 3.5.4.16), encoded by EGYY_RS11965.
- 3 H2O + 7,8-Dihydroneopterin 3'-triphosphate => 3 Phosphate + 3 H+ + Dihydroneopterin in the cytosol. 2-Amino-4-hydroxy-6-(erythro-1,2,3-trihydroxypropyl) dihydropteridine triphosphate phosphohydrolase (alkaline optimum) (EC 3.1.3.1), no gene assigned.
- Dihydroneopterin => Glycolaldehyde + 6-hydroxymethyl dihydropterin in the cytosol. 2-amino-4-hydroxy-6-(D-erythro-1,2,3-trihydroxypropyl)-7,8-dihydropteridine glycolaldehyde-lyase (EC 4.1.2.25), no gene assigned.
- ATP + L-Glutamate + Tetrahydrofolate => ADP + Phosphate + H+ + THF-L-glutamate in the cytosol. Tetrahydrofolate:L-glutamate gamma-ligase (ADP-forming) (EC 6.3.2.17), encoded by EGYY_RS11450.